One subsystem of AGORA2 Helicobacter pylori Hp H 24c, a genome-scale metabolic model of Helicobacter pylori Hp H 24c, version 2.01: 3 reactions and 1 gene.
Reactions are grouped by the subsystem they have in other AGORA2 strains.

1. 7alpha,12alpha-dihydroxy-3-oxochol-4-enoate hydro-lyase
   7alpha,12alpha-Dihydroxy-3-oxochol-4-enoate <-> Water + 12alpha-Hydroxy-3-oxochola-4,6-dienoate  (cytoplasm)
   Genes: WP_000955643.1

2. Glycodeoxycholate hydrolysis by bile salt hydrolase (EC 3.5.1.24), periplasmatic
   Glycodeoxycholic Acid + Water -> deoxycholic acid + Glycine + proton  (periplasm)

3. Taurodeoxycholate hydrolysis by bile salt hydrolase (EC 3.5.1.24), periplasmatic
   Water + Taurodeoxycholic acid -> deoxycholic acid + Taurine  (periplasm)

Subsystem: Bile acid metabolism